One subsystem of KBase model GCF_000009125.1, a genome-scale metabolic model of Ralstonia pseudosolanacearum GMI1000: 12 reactions and 8 genes.
The model file names no subsystems; reactions are grouped by the subsystem or pathway that their identifiers have in BiGG, VMH, KEGG or MetaCyc, so a group may be only a fragment of its pathway.

reaction | equation | compartment | EC | gene rule | PMID
dimethyallyl diphosphate:NADP+ oxidoreductase | NADPH + H+ + 1-Hydroxy-2-methyl-2-butenyl 4-diphosphate => H2O + NADP + DMAPP | cytosol | 1.17.1.2 | RS_RS12260 | -
Dimethylallyl-diphosphate:isopentenyl-diphosphate | Isopentenyldiphosphate + DMAPP => PPi + H+ + Geranyldiphosphate | cytosol | 2.5.1.1 | RS_RS11155 and RS_RS14115 | -
Geranyl-diphosphate:isopentenyl-diphosphate geranyltrans-transferase | Isopentenyldiphosphate + Geranyldiphosphate => PPi + H+ + Farnesyldiphosphate | cytosol | 2.5.1.10 | RS_RS11155 and RS_RS14115 | -
trans,trans-Farnesyl-diphosphate:isopentenyl-diphosphate farnesyltranstransferase | Isopentenyldiphosphate + Farnesyldiphosphate => PPi + H+ + Geranylgeranyl diphosphate | cytosol | 2.5.1.29 | RS_RS14115 | -
Undecaprenyl diphosphate synthase | 8 Isopentenyldiphosphate + Farnesyldiphosphate <=> 8 PPi + 8 H+ + Bactoprenyl diphosphate | cytosol | 2.5.1.31 | RS_RS07065 | -
1-Deoxy-D-xylulose-5-phosphate isomeroreductase | NADP + 2-C-methyl-D-erythritol4-phosphate <=> NADPH + H+ + 1-deoxy-D-xylulose5-phosphate | cytosol | 1.1.1.267 | RS_RS07075 | -
1-hydroxy-2-methyl-2-(E)-butenyl 4-diphosphate reductase (dmpp) | NADH + H+ + 1-Hydroxy-2-methyl-2-butenyl 4-diphosphate => H2O + NAD + DMAPP | cytosol | 1.17.1.2 | RS_RS12260 | -
isopentenyl-diphosphate:NAD+ oxidoreductase | NADH + H+ + 1-Hydroxy-2-methyl-2-butenyl 4-diphosphate => H2O + NAD + Isopentenyldiphosphate | cytosol | 1.17.1.2 | RS_RS12260 | -
CTP: 2-C-Methyl-D-erythritol 4-phosphate cytidylyltransferase | CTP + 2-C-methyl-D-erythritol4-phosphate <=> PPi + 4--cytidine5-diphospho-2-C-methyl-D-erythritol | cytosol | 2.7.7.60 | RS_RS08280 | -
ATP:4-(Cytidine 5'-diphospho)-2-C-methyl-D-erythritol 2-phosphotransferase | ATP + 4--cytidine5-diphospho-2-C-methyl-D-erythritol <=> ADP + H+ + 2-phospho-4--cytidine5-diphospho-2-C-methyl-D-erythritol | cytosol | 2.7.1.148 | RS_RS01960 | -
2-Phospho-4-(cytidine 5'-diphospho)-2-C-methyl-D-erythritol CMP-lyase (cyclizing) | 2-phospho-4--cytidine5-diphospho-2-C-methyl-D-erythritol <=> CMP + 2-C-methyl-D-erythritol2-4-cyclodiphosphate | cytosol | 4.6.1.12 | RS_RS08285 | -
isopentenyl-diphosphate:NAD(P)+ oxidoreductase | NADPH + H+ + 1-Hydroxy-2-methyl-2-butenyl 4-diphosphate => H2O + NADP + Isopentenyldiphosphate | cytosol | 1.17.1.2 | RS_RS12260 | -

Subsystem: Terpenoid backbone biosynthesis